KBase model GCF_000180175.2: beta-Alanine metabolism
Organism: Plautia stali symbiont
4 reactions and 4 genes.
The model file names no subsystems; reactions are grouped by the subsystem or pathway that their identifiers have in BiGG, VMH, KEGG or MetaCyc, so a group may be only a fragment of its pathway.

- NAD + CoA + 3-Oxopropanoate ⇌ NADH + CO2 + Acetyl-CoA in the cytosol. 3-Oxopropanoate:NAD+ oxidoreductase (decarboxylating, CoA-acetylating) (EC 1.2.1.18, 1.2.1.27), encoded by EO5_RS08765. KEGG R00705.
- L-Aspartate + H+ → CO2 + beta-Alanine in the cytosol. L-aspartate 1-carboxy-lyase (beta-alanine-forming) (EC 4.1.1.11, 4.1.1.15), encoded by EO5_RS01075. KEGG R00489.
- NADH + 2 H+ + beta-Alanine ⇌ H2O + NAD + 3-Aminopropanal in the cytosol. 3-aminopropanal:NAD+ oxidoreductase (EC 1.2.1.-, 1.2.1.19, 1.2.1.3), encoded by EO5_RS18745. KEGG R00904.
- ATP + beta-Alanine + Pantoate → PPi + AMP + 2 H+ + PAN in the cytosol. (R)-Pantoate:beta-alanine ligase (AMP-forming) (EC 6.3.2.1), encoded by EO5_RS01080. KEGG R02473.